filtered-Reactions.tbl (DriesClose/Validation-PaRMMoSaHN): L-threonine degradation I
Organism: an organism or community that the file does not name
4 reactions and 3 genes.

reaction | equation | compartment | EC | gene rule | PMID
rxn00165_c0: L-serine ammonia-lyase | L-Serine -> Pyruvate + NH3 | cytosol | 4.3.1.17, 4.2.1.13 | NOEMGP_01650 | -
rxn00670_c0: propanoyl-CoA:phosphate propanoyltransferase | Phosphate + Propionyl-CoA <-> CoA + Propionyl phosphate | cytosol | 2.3.1.222 | NOEMGP_01585 | -
rxn00737_c0: L-threonine ammonia-lyase (2-oxobutanoate-forming) | L-Threonine -> NH3 + 2-Oxobutyrate | cytosol | 4.3.1.19, 4.2.1.16 | NOEMGP_01650 | -
rxn02812_c0: ATP:branched-chain-fatty-acid 1-phosphotransferase | H+ + ATP + Isobutyrate <-> ADP + 2-Methylpropionyl phosphate | cytosol | 2.7.2.7, 2.7.2.1, 2.7.2.15, 2.7.2.14 | NOEMGP_01590 | -